Cardiolipin Biosynthesis CL(a-13:0/i-15:0/23:0/25:0) (PW595490)

Organism: Bos taurus
Category: Metabolic
Propagated by homology from PW406531

Summary:
Cardiolipin (CL) is an important component of the inner mitochondrial membrane where it constitutes about 20% of the total lipid composition. It is essential for the optimal function of numerous enzymes that are involved in mitochondrial energy metabolism (Wikipedia). Cardiolipin biosynthesis occurs mainly in the mitochondria, but there also exists an alternative synthesis route for CDP-diacylglycerol that takes place in the endoplasmic reticulum. This second route may supplement this pathway. All membrane-localized enzymes are coloured dark green in the image. First, dihydroxyacetone phosphate (or glycerone phosphate) from glycolysis is used by the cytosolic enzyme glycerol-3-phosphate dehydrogenase [NAD(+)] to synthesize sn-glycerol 3-phosphate. Second, the mitochondrial outer membrane enzyme glycerol-3-phosphate acyltransferase esterifies an acyl-group to the sn-1 position of sn-glycerol 3-phosphate to form 1-acyl-sn-glycerol 3-phosphate (lysophosphatidic acid or LPA). Third, the enzyme 1-acyl-sn-glycerol-3-phosphate acyltransferase converts LPA into phosphatidic acid (PA or 1,2-diacyl-sn-glycerol 3-phosphate) by esterifying an acyl-group to the sn-2 position of the glycerol backbone. PA is then transferred to the inner mitochondrial membrane to continue cardiolipin synthesis. Fourth, magnesium-dependent phosphatidate cytidylyltransferase catalyzes the conversion of PA into CDP-diacylglycerol. Fifth, CDP-diacylglycerol--glycerol-3-phosphate 3-phosphatidyltransferase synthesizes phosphatidylglycerophosphate (PGP). Sixth, phosphatidylglycerophosphatase and protein-tyrosine phosphatase dephosphorylates PGP to form phosphatidylglycerol (PG). Last, cardiolipin synthase catalyzes the synthesis of cardiolipin by transferring a phosphatidyl group from a second CDP-diacylglycerol to PG. It requires a divalent metal cation cofactor.

Reactions among these elements:
1. Dihydroxyacetone phosphate + NADH => Glycerol 3-phosphate + NAD; catalyst: Glycerol-3-phosphate dehydrogenase [NAD(+)], cytoplasmic (GPD1)
2. Anteisotridecanoyl-CoA + Glycerol 3-phosphate => Coenzyme A + LysoPA(a-13:0/0:0); catalyst: Glycerol-3-phosphate acyltransferase
3. LysoPA(a-13:0/0:0) + Isopentadecanoyl-CoA => PA(a-13:0/i-15:0) + Coenzyme A; catalyst: 1-Acyl-sn-glycerol-3-phosphate acyltransferase epsilon
4. Cytidine triphosphate + PA(a-13:0/i-15:0) => Pyrophosphate + CDP-DG(a-13:0/i-15:0); catalyst: Phosphatidate cytidylyltransferase 2
5. CDP-DG(a-13:0/i-15:0) + Glycerol 3-phosphate => PGP(a-13:0/i-15:0) + Cytidine monophosphate; catalyst: CDP-diacylglycerol--glycerol-3-phosphate 3-phosphatidyltransferase, mitochondrial

Proteins:
Glycerol-3-phosphate dehydrogenase [NAD(+)], cytoplasmic (GPD1, Q5EA88); Glycerol-3-phosphate dehydrogenase [NAD(+)], cytoplasmic (GPD1, Q2HJE6); Phosphatidate cytidylyltransferase 2 (CDS2, A0JNC1); CDP-diacylglycerol--glycerol-3-phosphate 3-phosphatidyltransferase, mitochondrial (PGS1, Q2KJ28); Glycerol-3-phosphate acyltransferase; 1-Acyl-sn-glycerol-3-phosphate acyltransferase epsilon; Phosphatidylglycerophosphatase and protein-tyrosine phosphatase 1; Cardiolipin synthase

Genes in the diagram:
GPAM, AGPAT4, PTPMT1, CRLS1

Metabolites:
Anteisotridecanoyl-CoA; CDP-DG(a-13:0/i-15:0); Coenzyme A; Cytidine monophosphate; Cytidine triphosphate; Dihydroxyacetone phosphate; Glycerol 3-phosphate; Hydrogen Ion; Isopentadecanoyl-CoA; LysoPA(a-13:0/0:0); NAD; NADH; PA(a-13:0/i-15:0); PG(16:0/16:0); PGP(a-13:0/i-15:0); Phosphate; Pyrophosphate; Water